sone (cdanielmachado/carveme): Cysteine Metabolism
Organism: Shewanella oneidensis MR-1
13 reactions and 29 genes.
The model file names no subsystems; reactions are grouped by the subsystem or pathway that their identifiers have in BiGG, VMH, KEGG or MetaCyc, so a group may be only a fragment of its pathway.

1. Alanyl aminopeptidase (cys-gly), EC 3.4.13.18
   Cys-Gly + H2O => L-Cysteine + Glycine  (cytosol)
   Genes: SO0876 or SO1059 or SO1115 or SO1368 or SO2264 or SO2600

2. Cysteine Desulfhydrase, EC 4.4.1.8
   L-Cysteine + H2O => Hydrogen sulfide + Ammonium + Pyruvate  (cytosol)
   Genes: SO1812 or SO1978 or SO2191

3. Cysteine synthase, EC 2.5.1.65
   O-Acetyl-L-serine + Hydrogen sulfide => Acetate + L-Cysteine + H+  (cytosol)
   Genes: SO2903 or SO3598

4. Cysteine desulfurase
   L-Cysteine => L-Alanine + Sulfur  (cytosol)
   Genes: SO2264

5. Sulfate adenyltransferase, EC 2.7.7.4
   ATP + GTP + H2O + Sulfate => Adenosine 5'-phosphosulfate + GDP + Phosphate + Diphosphate  (cytosol)
   Genes: SO0229 or SO3727 or (SO3726 and SO3727)

6. Adenylyl-sulfate kinase, EC 2.7.1.25
   Adenosine 5'-phosphosulfate + ATP => ADP + H+ + 3'-Phosphoadenylyl sulfate  (cytosol)
   Genes: SO2618 or SO3723

7. Phosphoadenylyl-sulfate reductase (thioredoxin), EC 1.8.4.8
   3'-Phosphoadenylyl sulfate + Reduced thioredoxin => 2 H+ + Adenosine 3',5'-bisphosphate + Sulfite + Oxidized thioredoxin  (cytosol)
   Genes: SO0406 or SO3736 or (SO0406 and SO3736) or (SO0452 and SO3736)

8. 3',5'-bisphosphate nucleotidase, EC 3.1.3.7
   H2O + Adenosine 3',5'-bisphosphate => AMP + Phosphate  (cytosol)
   Genes: SO0191 or SO1655

9. Sulfite reductase  NADPH2, EC 1.8.1.2
   5 H+ + 3 NADPH + Sulfite => 3 H2O + Hydrogen sulfide + 3 NADP+  (cytosol)
   Genes: SO1622 or (SO3737 and SO3738)

10. Phosphoadenylyl-sulfate reductase (glutaredoxin), EC 1.8.4.8
   Glutaredoxin (reduced) + 3'-Phosphoadenylyl sulfate => Glutaredoxin (oxidized) + 2 H+ + Adenosine 3',5'-bisphosphate + Sulfite  (cytosol)
   Genes: SO2745 or SO2880 or SO3736 or (SO2745 and SO3736) or (SO2880 and SO3736)

11. Serine O-acetyltransferase, EC 2.3.1.30
   Acetyl-CoA + L-Serine <=> O-Acetyl-L-serine + CoA  (cytosol)
   Genes: SO2262 or SO4799

12. O-acetyl-L-serine sulfhydrylase, EC 2.5.1.47
   O-Acetyl-L-serine + Thiosulfate => Acetate + S-Sulfo-L-cysteine  (cytosol)
   Genes: SO3225 or SO3598

13. S-sulfo-L-cysteine sulfite lyase
   2 Reduced glutathione + S-Sulfo-L-cysteine => L-Cysteine + Oxidized glutathione + H+ + Sulfite  (cytosol)

Genes: SO2618, SO3723, SO0876, SO1059, SO1115, SO1368, SO2264, SO2600, SO0191, SO1655, SO1812, SO1978, SO2191, SO2903, SO3598, SO0406, SO3736, SO0452, SO2745, SO2880, SO0229, SO3727, SO3726, SO2262, SO4799, SO3225, SO1622, SO3737, SO3738